Lactobacillus salivarius strain KLF004 (Tjmoutinho/Lactobacillus): Atrazine degradation
Organism: Ligilactobacillus salivarius
4 reactions and 3 genes.
The model file names no subsystems; reactions are grouped by the subsystem or pathway that their identifiers have in BiGG, VMH, KEGG or MetaCyc, so a group may be only a fragment of its pathway.

1. rxn04779, EC 3.5.4.-
   H2O + H+ + Cyromazine ⇌ NH3 + N-Cyclopropylammeline  (cytosol)
   Genes: 1624__SBML_DOTZSBML_DOT__peg_._2063

2. rxn04780, EC 3.5.4.-
   H2O + H+ + N-Cyclopropylammeline ⇌ NH3 + N-Cyclopropylammelide  (cytosol)
   Genes: 1624__SBML_DOTZSBML_DOT__peg_._2063

3. rxn04781, EC 3.5.4.-
   H2O + H+ + N-Cyclopropylammelide ⇌ Cyanuric acid + Cyclopropylamine  (cytosol)
   Genes: 1624__SBML_DOTZSBML_DOT__peg_._2063

4. biuret amidohydrolase, EC 3.5.1.84
   H2O + Biuret ⇌ NH3 + Allophanate  (cytosol)
   Genes: 1624__SBML_DOTZSBML_DOT__peg_._2026 or 1624__SBML_DOTZSBML_DOT__peg_._383

Genes: 1624__SBML_DOTZSBML_DOT__peg_._2063, 1624__SBML_DOTZSBML_DOT__peg_._2026, 1624__SBML_DOTZSBML_DOT__peg_._383